De Novo Triacylglycerol Biosynthesis TG(a-21:0/12:0/20:0) (PW147853)

Organism: Mus musculus
Category: Metabolic
Propagated by homology from PW038807

Description:
A triglyceride (TG, triacylglycerol, TAG, or triacylglyceride) is an ester derived from glycerol and three fatty acids. Triglycerides are the main constituents of body fat in humans and other animals, as well as vegetable fat. They are also present in the blood to enable the bidirectional transference of adipose fat and blood glucose from the liver, and are a major component of human skin oils. (Wikipedia) De novo biosynthesis of triglycerides is also known as the phosphatidic acid pathway, and it is mainly associated with the liver and adipose tissue. All membrane-localized enzymes are coloured dark green in the image. First, dihydroxyacetone phosphate (or glycerone phosphate) from glycolysis is used by the cytosolic enzyme glycerol-3-phosphate dehydrogenase [NAD(+)] to synthesize sn-glycerol 3-phosphate. Second, the mitochondrial outer membrane enzyme glycerol-3-phosphate acyltransferase esterifies an acyl-group to the sn-1 position of sn-glycerol 3-phosphate to form 1-acyl-sn-glycerol 3-phosphate (lysophosphatidic acid or LPA). The next three steps are localized to the endoplasmic reticulum membrane. The enzyme 1-acyl-sn-glycerol-3-phosphate acyltransferase converts LPA into phosphatidic acid (1,2-diacyl-sn-glycerol 3-phosphate) by esterifying an acyl-group to the sn-2 position of the glycerol backbone. Next, magnesium-dependent phosphatidate phosphatase catalyzes the conversion of phosphatidic acid into diacylglycerol. Last, the enzyme diacylglycerol O-acyltransferase synthesizes triacylglycerol from diacylglycerol and a fatty acyl-CoA.

Reactions among these elements:
1. Dihydroxyacetone phosphate + NADH => Glycerol 3-phosphate + NAD; enzyme: Glycerol-3-phosphate dehydrogenase [NAD(+)], cytoplasmic (Gpd1)
2. Anteisoheneicosanoyl-CoA + Glycerol 3-phosphate => Coenzyme A + LysoPA(a-21:0/0:0); enzyme: Glycerol-3-phosphate acyltransferase (Gpam)
3. LysoPA(a-21:0/0:0) + Lauroyl-CoA => Coenzyme A + PA(a-21:0/12:0); enzyme: 1-Acyl-sn-glycerol-3-phosphate acyltransferase (Agpat2)
4. PA(a-21:0/12:0) + Water => DG(a-21:0/12:0/0:0) + Phosphate; enzyme: Phosphatidate phosphatase (Lpin1)
5. DG(a-21:0/12:0/0:0) + Eicosanoyl-CoA => TG(a-21:0/12:0/20:0) + Coenzyme A; enzyme: Diacylglycerol O-acyltransferase

Proteins:
Glycerol-3-phosphate dehydrogenase [NAD(+)], cytoplasmic (Gpd1, P13707)

Metabolites:
Anteisoheneicosanoyl-CoA; Coenzyme A; DG(a-21:0/12:0/0:0); Dihydroxyacetone phosphate; Eicosanoyl-CoA; Glycerol 3-phosphate; Hydrogen Ion; Lauroyl-CoA; LysoPA(a-21:0/0:0); NAD; NADH; PA(a-21:0/12:0); Phosphate; TG(a-21:0/12:0/20:0); Water